One subsystem of Lla_GSM (Fxe/biomodels), a genome-scale metabolic model of an organism or community that the file does not name: 7 reactions.

reaction | equation | compartment | EC | gene rule | PMID
serC | 2-oxoglutarate + phosphoserine <=> L-glutamate + 3-phosphohydroxypyruvate | cytoplasm | - | - | -
serA | NAD(+) + 3-phospho-D-glycerate <=> NADH + 3-phosphohydroxypyruvate | cytoplasm | - | - | -
unk | L-threonine <=> acetaldehyde + glycine | cytoplasm | - | - | -
glyA | 5,10-methylenetetrahydrofolate + H2O + glycine <=> L-serine + tetrahydrofolate | cytoplasm | - | - | -
sdaA | L-serine => pyruvate + NH3 | cytoplasm | - | - | -
serB | H2O + phosphoserine <=> L-serine + phosphate | cytoplasm | - | - | -
sdaB | L-serine => pyruvate + NH3 | cytoplasm | - | - | -

Subsystem: Serine and Glycine metabolism